Starch and sucrose metabolism in Pseudomonas syringae pv. syringae (strain B728a)
Subsystem of Path2Models BMID000000140714, a genome-scale metabolic model of Pseudomonas syringae pv. syringae (strain B728a). It holds 26 reactions and 32 genes.
The model assigns no subsystems; reactions are grouped by the KEGG pathway of their KEGG reaction, so a group may be only a fragment of its pathway. Arrows are two-way because the pipeline did not curate directions.

1. alpha-D-Glucose 6-phosphate ketol-isomerase (MNXR35757_i), EC 5.3.1.9
   beta-D-fructofuranose 6-phosphate(2-) ⇌ alpha-D-glucose 6-phosphate(2-)  (intracellular)
   Genes: Psyr_0826 or MetaCyc_GJ94_838_MONOMER

2. alpha-D-Glucose 1-phosphate 1,6-phosphomutase (MNXR34277_i), EC 5.4.2.10, 5.4.2.2, 5.4.2.5, 5.4.2.6, 5.4.2.8
   alpha-D-glucose 6-phosphate(2-) ⇌ alpha-D-glucose 1-phosphate(2-)  (intracellular)
   Genes: Psyr_0219 or Psyr_2908 or MetaCyc_GJ94_2953_MONOMER

3. UTP:alpha-D-glucose-1-phosphate uridylyltransferase (MNXR37123_i), EC 2.7.7.9
   H(+) + diphosphate(3-) + UDP-D-glucose(2-) ⇌ H(+) + UTP (3-) + alpha-D-glucose 1-phosphate(2-)  (intracellular)
   Genes: Psyr_2980

4. UDP-glucose glucophosphohydrolase (MNXR39729_i), EC 3.6.1.45, 3.6.1.8, 3.6.1.9
   H2O + UDP-D-glucose(2-) ⇌ 2 H(+) + UMP(2-) + alpha-D-glucose 1-phosphate(2-)  (intracellular)
   Genes: Psyr_3694

5. 1,4-alpha-D-Glucan:orthophosphate alpha-D-glucosyltransferase (MNXR59323_i), EC 2.4.1.1
   linear maltodextrin + alpha-D-glucose 1-phosphate(2-) ⇌ starch + phosphate  (intracellular)
   Genes: Psyr_0374

6. 1,4-alpha-D-Glucan:1,4-alpha-D-glucan 6-alpha-D-(1,4-alpha-D-glucano)-transferase (MNXR59322_i), EC 2.4.1.18
   linear maltodextrin ⇌ starch  (intracellular)
   Genes: Psyr_2491

7. 1,4-alpha-D-Glucan glucanohydrolase (MNXR14946_i), EC 3.2.1.1
   starch ⇌ starch + H2O  (intracellular)
   Genes: Psyr_2490

8. R09995 (MNXR61295_i)
   alpha,alpha-trehalose ⇌ starch  (intracellular)
   Genes: Psyr_2993 or Psyr_2995 or Psyr_2997

9. ATP:alpha-D-glucose-1-phosphate adenylyltransferase (MNXR33815_i), EC 2.7.7.27
   H(+) + ATP + alpha-D-glucose 1-phosphate(2-) ⇌ diphosphate(3-) + ADP-D-glucose  (intracellular)

10. ADP-glucose:1,4-alpha-D-glucan 4-alpha-D-glucosyltransferase (MNXR59368_i), EC 2.4.1.21
   linear maltodextrin + ADP ⇌ ADP-D-glucose + linear maltodextrin  (intracellular)
   Genes: Psyr_2992

11. 1,4-alpha-D-Glucan:1,4-alpha-D-glucan 4-alpha-D-glycosyltransferase (MNXR59801_i), EC 2.4.1.25
   maltose ⇌ D-glucopyranose + linear maltodextrin  (intracellular)
   Genes: Psyr_2994

12. alpha-maltose 1-phosphate:(1->4)-alpha-D-glucan 4-alpha-D-maltosyltransferase (MNXR61294_i), EC 2.4.99.16
   linear maltodextrin + phosphate ⇌ alpha-maltose 1-phosphate + linear maltodextrin  (intracellular)
   Genes: Psyr_2489

13. Sucrose:2,1-beta-D-fructan 1-beta-D-fructosyltransferase (MNXR36154_i), EC 2.4.1.10
   sucrose + Levan ⇌ D-glucopyranose + Levan  (intracellular)
   Genes: Psyr_0754 or Psyr_2103

14. ATP:alpha-D-glucose 6-phosphotransferase (MNXR14890_i), EC 2.7.1.1, 2.7.1.2
   H(+) + alpha-D-glucose 6-phosphate(2-) + ADP ⇌ ATP + alpha-D-glucose  (intracellular)
   Genes: Psyr_1110

15. sucrose alpha-glucohydrolase (MNXR11052_i), EC 3.2.1.20, 3.2.1.21, 3.2.1.22, 3.2.1.26, 3.2.1.48
   sucrose + H2O ⇌ beta-D-fructofuranose + alpha-D-glucose  (intracellular)
   Genes: Psyr_0758 or MetaCyc_GJ94_770_MONOMER

16. D-Glucoside glucohydrolase (MNXR59493_i), EC 3.2.1.21
   H2O + D-glucoside ⇌ a primary alcohol + alpha-D-glucose  (intracellular)
   Genes: Psyr_1781 or Psyr_3035 or Psyr_3153 or Psyr_3993

17. maltose glucohydrolase (MNXR14508_i), EC 3.2.1.20
   maltose + H2O ⇌ 2 alpha-D-glucose  (intracellular)
   Genes: Psyr_2994

18. alpha-D-Glucose 6-phosphate phosphohydrolase (MNXR14892_i), EC 3.1.3.9
   H2O + alpha-D-glucose 6-phosphate(2-) ⇌ phosphate + alpha-D-glucose  (intracellular)
   Genes: Psyr_1110

19. ATP:D-fructose 6-phosphotransferase (MNXR35952_i), EC 2.7.1.1, 2.7.1.4
   H(+) + ADP + beta-D-fructofuranose 6-phosphate(2-) ⇌ beta-D-fructofuranose + ATP  (intracellular)
   Genes: Psyr_2434 or MetaCyc_GJ94_2476_MONOMER

20. Sucrose 6-phosphate fructohydrolase (MNXR57585_i), EC 3.2.1.26, 3.2.1.-
   H2O + Sucrose 6-phosphate ⇌ beta-D-fructofuranose + alpha-D-glucose 6-phosphate(2-)  (intracellular)
   Genes: Psyr_0758

21. UDP-glucose:NAD+ 6-oxidoreductase (MNXR24865_i), EC 1.1.1.22
   H2O + UDP-D-glucose(2-) + 2 NAD(+) ⇌ 3 H(+) + 2 NADH(2-) + UDP-alpha-D-glucuronate(3-)  (intracellular)
   Genes: Psyr_2696 or Psyr_5105 or MetaCyc_GJ94_2738_MONOMER or MetaCyc_GJ94_5188_MONOMER

22. UDP-glucuronate 4-epimerase (MNXR5459_i), EC 5.1.3.6
   UDP-alpha-D-galacturonate ⇌ UDP-alpha-D-glucuronate(3-)  (intracellular)
   Genes: Psyr_5106

23. cellobiose glucohydrolase (MNXR14507_i), EC 3.2.1.21
   H2O + cellobiose ⇌ 2 beta-D-glucose  (intracellular)
   Genes: Psyr_1781 or Psyr_3035 or Psyr_3153 or Psyr_3993

24. 1,4-beta-D-Glucan glucohydrolase (MNXR35780_i), EC 3.2.1.21
   H2O + Cellulose ⇌ beta-D-glucose + Cellulose  (intracellular)
   Genes: Psyr_1781 or Psyr_3035 or Psyr_3153 or Psyr_3993

25. Maltose alpha-D-glucosylmutase (MNXR3648_i), EC 5.4.99.16, 5.4.99.6
   alpha,alpha-trehalose ⇌ maltose  (intracellular)
   Genes: Psyr_2490

26. beta-D-Glucose 1-phosphate 1,6-phosphomutase (MNXR6562_i), EC 5.4.2.6
   beta-D-glucose 1-phosphate(2-) ⇌ beta-D-glucose 6-phosphate(2-)  (intracellular)